AGORA2 Streptococcus agalactiae MRI Z1 198: Methionine and cysteine metabolism
Organism: Streptococcus agalactiae MRI Z1 198
23 reactions and 28 genes.

- Acetyl-CoA + L-homoserine ⇌ O-Acetyl-L-homoserine + CoA in the cytosol. homoserine O-trans-acetylase (EC 2.3.1.31), no gene assigned. MetaNetX MNXR3046.
- O-Acetyl-L-homoserine + Reduced thioredoxin + thiosulfate(2-) ⇌ Acetate + H+ + L-homocysteine + Sulfite + Oxidized thioredoxin in the cytosol. O-Acetyl-L-homoserine acetate-lyase (EC 2.5.1.49), no gene assigned. MetaNetX MNXR93985.
- O-Acetyl-L-serine + Reduced thioredoxin + thiosulfate(2-) ⇌ Acetate + L-cysteine + H+ + Sulfite + Oxidized thioredoxin in the cytosol. cysteine synthase (Thiosulfate) (EC 2.5.1.47), encoded by SAG0111_RS117410. MetaNetX MNXR82091.
- L-cysteine + H2O → Hydrogen sulfide + Ammonium + Pyruvate in the cytosol. Cysteine Desulfhydrase (EC 4.4.1.1), encoded by WP_000568316.1 or SAG0111_RS110935. MetaNetX MNXR82085.
- O-Acetyl-L-serine + Hydrogen sulfide → Acetate + L-cysteine + H+ in the cytosol. cysteine synthase (EC 2.5.1.47), encoded by 1154835.3.679_5.peg. MetaNetX MNXR30965.
- 3-Sulfolactate ⇌ H+ + Pyruvate + Sulfite in the cytosol. 3-sulfolactate bisulfite-lyase, encoded by gloA [WP_001116199.1] or SAG0111_RS111930.
- 3-mercaptopyruvate + Sulfite → Pyruvate + thiosulfate(2-) in the cytosol. 3-Mercaptopyruvate:Cyanide Sulfurtransferase (EC 2.8.1.2), encoded by SAG0111_RS120300. Rhea 21743; KEGG R03105.
- L-Methionine Sulfoxide + Reduced thioredoxin ⇌ H2O + L-methionine + Oxidized thioredoxin in the cytosol. L-methionine-S-oxide reductase, reversible (EC 1.8.4.13, 1.8.4.14), encoded by SAG0111_RS112055. MetaNetX MNXR83306.
- ATP + H2O + L-methionine → S-Adenosyl-L-methionine + phosphate + Diphosphate in the cytosol. Methionine Adenosyltransferase (EC 2.5.1.6), encoded by SAG0111_RS115635. Rhea 21083; KEGG R00177; MetaNetX MNXR101407.
- 5 Methyltetrahydropteroyltri L glutamate + S-Adenosyl-L-homocysteine + H+ ⇌ S-Adenosyl-L-methionine + Tetrahydropteroyltri L glutamate in the cytosol. Methyltransferase (EC 2.1.1.-), encoded by SAG0111_RS119445 or WP_000241559.1. MetaNetX MNXR29256.
- 3 S-Adenosyl-L-methionine ⇌ 3 5-Methylthioadenosine + 4 H+ + Nicotianamine in the cytosol. S-adenosyl-L-methionine:S-adenosyl-L-methionine 3-amino-3-carboxypropyltransferase, encoded by SAG0111_RS117410.
- S-Adenosyl-L-methionine + L-homocysteine → S-Adenosyl-L-homocysteine + H+ + L-methionine in the cytosol. homocysteine S-methyltransferase (EC 2.1.1.10), encoded by 1154835.3.2005.peg. MetaNetX MNXR2929.
- S-Adenosyl-L-homocysteine + H2O ⇌ Adenosine + L-homocysteine in the cytosol. Adenosylhomocysteinase (EC 3.3.1.1), encoded by WP_000158740.1 or SAG0111_RS112575 or WP_000128173.1. MetaNetX MNXR578.
- L-homocysteine + L-serine → L-cystathionine + H2O in the cytosol. Cystathionine Beta-Synthase (EC 4.2.1.22), encoded by 1154835.3.679_5.peg. Rhea 10115; KEGG R01290; MetaNetX MNXR97019.
- L-homocysteine + S-Methyl-L-methionine → H+ + 2 L-methionine in the cytosol. Homocysteine Methyltransferase (EC 2.1.1.10), encoded by SAG0111_RS111085 or WP_000532326.1. MetaNetX MNXR2930.
- 5-Methyltetrahydrofolate + L-homocysteine ⇌ H+ + L-methionine + 5,6,7,8-Tetrahydrofolate in the cytosol. 5-MethyltetrahydrofolateL-homocysteine S-methyltransferase (EC 2.1.1.13), no gene assigned. MetaNetX MNXR3495.
- 5 Methyltetrahydropteroyltri L glutamate + L-homocysteine → L-methionine + Tetrahydropteroyltri L glutamate in the cytosol. 5 methyltetrahydropteroyltriglutamate homocysteine S methyltransferase (EC 2.1.1.14), encoded by 1154835.3.269_18.peg. MetaNetX MNXR7613.
- S-Adenosyl-L-homocysteine + H2O ⇌ Adenine + S-Ribosyl-L-homocysteine in the cytosol. S-adenosylhomocysteine nucleosidase reversible (EC 3.2.2.9), encoded by SAG0111_RS119275 and SAG0111_RS119275. MetaNetX MNXR579.
- S-Ribosyl-L-homocysteine → 4,5-dihydroxy-2,3-pentanedione + L-homocysteine in the cytosol. S-ribosylhomocysteine cleavage enzyme (EC 4.4.1.21), encoded by WP_000159885.1 or SAG0111_RS117275. MetaNetX MNXR4623.
- 3-Mercaptolactate + NAD+ ⇌ H+ + 3-mercaptopyruvate + NADH in the cytosol. 3-Mercaptolactate:NAD+ Oxidoreductase (EC 1.1.1.27), encoded by SAG0111_RS114240 or QOR44_RS04470 [WP_000127487.1] or WP_000197055.1 or SAG0111_RS116115. MetaNetX MNXR69411.
- hydrogen cyanide + 3-mercaptopyruvate → H+ + Pyruvate + thiocyanate in the cytosol. 3-Mercaptopyruvate Sulfurtransferase (EC 2.8.1.2), encoded by SAG0111_RS120300. KEGG R03106; MetaNetX MNXR101422.
- Acetyl-CoA + L-serine → O-Acetyl-L-serine + CoA in the cytosol. Serine acetyltransferase (EC 2.3.1.30), encoded by 1154835.3.1299_1.peg. MetaNetX MNXR4808.
- L-serine → Ammonium + Pyruvate in the cytosol. L-Serine Ammonia-Lyase Ec:4.3.1.17, encoded by SAG0111_RS118895 and SAG0111_RS118890. MetaNetX MNXR84190.